Reactions with no subsystem in Acinetobacter ursingii NIPH 706
Subsystem of 1217716.3 (emmamglass/ProbioticsAndWomensHealth), a genome-scale metabolic model of Acinetobacter ursingii NIPH 706. It holds 91 reactions and 131 genes.
Gene identifiers with a prefix, such as afl:Aflv_1936, appear to be sequence matches in KEGG and can belong to other species.

reaction | equation | compartment | EC | gene rule | PMID
rxn26310_c: Pled | 2 GTP <=> 2 PPi + cdiGMP + 2 H+ | cytosol | 2.7.7.65 | afl:Aflv_1936 or hyo:NNO_1164 or cbot:ATE48_17810 or mbu:Mbur_2108 or msj:MSSAC_2753 or thig:FE785_00130 or wsu:WS0344 or lsd:EMK97_18055 or hao:PCC7418_1492 or fra:Francci3_2523 or jaj:EKL02_00150 or nwr:E3U44_04855 or tjr:TherJR_1765 or amyt:AMYT_0378 or caby:Cabys_1654 or scl:sce2847 or pdj:D0907_18905 or hdn:Hden_0626 or six:BSY16_1521 or gen:GM3709_847 or dsf:UWK_03521 or metm:MSMTP_1866 or gur:Gura_3901 or tte:TTE2335 or syj:D082_17190 or swo:Swol_0600 or acp:A2cp1_2397 or ahs:AHALO_1314 or mzi:HWN40_06070 or pgo:FSB84_16470 | -
rxn26073_c: Phosphodiesterase (Misleading) | H2O + cdiGMP <=> 5'-Phosphoguanylyl(3'->5')guanosine + H+ | cytosol | 3.1.4.52 | gxy:GLX_14440 or gxy:GLX_04210 or boj:CBF45_09190 | -
rxn06522_c: Monocarboxylic acid amide amidohydrolase | Monocarboxylic acid amide + H2O <=> Carboxylic acid + NH3 | cytosol | 3.5.1.4 | aug:URS_2668 or vei:Veis_0353 | -
rxn00984_c: 2-Acylglycerol Acylhydrolase | 2-Glyceride + H2O <=> Carboxylic acid + H+ + Glycerol | cytosol | 3.1.1.23 | lkm:EFP84_03270 or pkc:PKB_3718 | -
rxn08231_c: cardiolipin synthase (periplasmic, n-C18:0) | 2 Phosphatidylglycerol dioctadecanoyl <=> cardiolipin tetraoctadecanoyl + Glycerol | cytosol | - | - | -
rxn08224_c: cardiolipin hydrolase (periplasm, n-C18:0) | cardiolipin tetraoctadecanoyl + H2O <=> 1,2-dioctadecanoyl-sn-glycerol 3-phosphate + Phosphatidylglycerol dioctadecanoyl | cytosol | - | - | -
rxn09128_c: Phospholipase A1 (phosphatidate, n-C18:0) (periplasm) | H2O + 1,2-dioctadecanoyl-sn-glycerol 3-phosphate <=> H+ + ocdca + 2-octadecanoyl-sn-glycerol 3-phosphate | cytosol | 3.1.1.32 | - | -
rxn08822_c: Lysophospholipase L2 (2-acylglycerophosphotidate, n-C18:0) | 2-octadecanoyl-sn-glycerol 3-phosphate + H2O <=> ocdca + 2 H+ + Glycerol-3-phosphate | cytosol | 3.1.1.5 | - | -
rxn09111_c: Phosphatidylglycerol synthase (n-C16:0) | CDP-1,2-dihexadecanoylglycerol + Glycerol-3-phosphate <=> Phosphatidylglycerophosphate dihexadecanoyl + CMP | cytosol | 2.7.8.5 | - | -
lipid_rxn: Lipid composition | 0.005 Phosphatidylglycerophosphate ditetradecanoyl + 0.005 Phosphatidylglycerophosphate dihexadecanoyl + 0.005 Phosphatidylglycerol dioctadecanoyl + 0.005 Diglucosyl-1,2 dipalmitoylglycerol + 0.005 Diglucosyl-1,2 dimyristoylglycerol + 0.005 Monoglucosyl-1,2 dipalmitoylglycerol + 0.005 Monoglucosyl-1,2 dimyristoylglycerol => Lipid | cytosol | - | - | -
biomass_GmNeg: Biomass Reaction | 0.4 Protein biosynthesis + 0.15 RNA transcription + 0.05 DNA replication + 0.05 Lipid + 0.2 Cofactor Pool + 20 H2O + 20 ATP => Biomass + 20 ADP + 20 Phosphate | cytosol | - | - | -
rxn09109_c: Phosphatidylglycerol synthase (n-C14:0) | CDP-1,2-ditetradecanoylglycerol + Glycerol-3-phosphate <=> Phosphatidylglycerophosphate ditetradecanoyl + CMP | cytosol | 2.7.8.5 | - | -
rxn08820_c: Lysophospholipase L2 (2-acylglycerophosphotidate, n-C16:0) | 2-hexadecanoyl-sn-glycerol 3-phosphate + H2O <=> 2 H+ + Glycerol-3-phosphate + Palmitate | cytosol | 3.1.1.5 | - | -
rxn10203_c: myristoyl-glycerol-3-phosphate O-acyltransferase | Glycerol-3-phosphate + Myristoyl-CoA <=> CoA + 1-tetradecanoyl-sn-glycerol 3-phosphate | cytosol | 2.3.1.15 | - | -
rxn08084_c: 1-tetradecanoyl-sn-glycerol 3-phosphate O-acyltransferase (n-C14:0) | 1-tetradecanoyl-sn-glycerol 3-phosphate + H+ + Myristoyl-ACP <=> 1,2-ditetradecanoyl-sn-glycerol 3-phosphate + ACP | cytosol | 2.3.1.51 | - | -
rxn16317_c: acetate:[acyl-carrier-protein] ligase (AMP-forming) | ATP + Acetate + ACP <=> PPi + AMP + H+ + Acetyl-ACP | cytosol | 6.2.1.35 | - | -
rxn08295_c: diacylglycerol kinase (n-C14:0) | 1,2-Diacyl-sn-glycerol ditetradecanoyl + ATP <=> 1,2-ditetradecanoyl-sn-glycerol 3-phosphate + ADP | cytosol | 2.7.1.107 | - | -
rxn08200_c: CDP-Diacylglycerol pyrophostatase (n-C14:0) | CDP-1,2-ditetradecanoylglycerol + H2O <=> CMP + H+ + 1,2-ditetradecanoyl-sn-glycerol 3-phosphate | cytosol | 3.6.1.26 | - | -
rxn09126_c: Phospholipase A1 (phosphatidate, n-C16:0) (periplasm) | 1,2-dihexadecanoyl-sn-glycerol 3-phosphate + H2O <=> H+ + Palmitate + 2-hexadecanoyl-sn-glycerol 3-phosphate | cytosol | 3.1.1.32 | - | -
rxn06429_c: NADH:(quinone-acceptor) oxidoreductase | Vitamin K + NADH + H+ <=> Reduced Vitamin K + NAD | cytosol | 1.6.5.2 | bcz:BCE33L3128 or dat:HRM2_16600 or ncn:BZZ01_16035 or aug:URS_1936 or esj:SJ05684_b55300 or aug:URS_2050 or aug:URS_0536 | -
rxn31408_c: Hydrogen Sulfide Nadp Oxidoreductase | H2S + 3 H2O + NADP <=> NADPH + 5 H+ + Sulfite | cytosol | - | aug:URS_1655 or aug:URS_0331 or aug:URS_0478 | -
rxn33241_c: O3-Acetyl-L-serine acetate-lyase (adding hydrogen sulfide) | H2S2O3 + O-Acetyl-L-serine + trdrd <=> Acetate + H+ + Sulfite + L-Cysteine + trdox | cytosol | 2.5.1.47, 2.5.1.49 | aug:URS_2695 or aug:URS_1326 or pfla:Pflav_073950 | -
rxn00265_c: Citrate Oxaloacetate-Lyase (Forming Acetate From The Pro-S Carboxymethyl Group Of Citrate) | Citrate <=> Acetate + Oxaloacetate | cytosol | 4.1.3.6 | aug:URS_0097 | -
protein_rxn: Protein biosynthesis | 0.5 L-Alanine + 0.25 L-Arginine + 0.5 L-Asparagine + 0.5 L-Aspartate + 0.05 L-Cysteine + 0.25 L-Glutamine + 0.5 L-Glutamate + 0.5 Glycine + 0.05 L-Histidine + 0.5 L-Isoleucine + 0.5 L-Leucine + 0.5 L-Lysine + 0.25 L-Methionine + 0.5 L-Phenylalanine + 0.25 L-Proline + 0.5 L-Serine + 0.5 L-Threonine + 0.05 L-Tryptophan + 0.25 L-Tyrosine + 0.5 L-Valine + H2O + 20 ATP => Protein biosynthesis + 20 ADP + 20 Phosphate | cytosol | - | - | -
rxn16221_c: CTP:tRNA cytidylyltransferase | CTP + tRNA with a 3' cytidine <=> tRNA with a 3' CC + PPi + H+ | cytosol | 2.7.7.72 | aug:URS_3031 or aar:Acear_1687 or dpr:Despr_2890 or mkc:kam1_162 | -
rxn16223_c: ATP:tRNA adenylyltransferase | ATP + tRNA with a 3' CC <=> tRNA with a 3' CCA end + PPi + H+ | cytosol | 2.7.7.72 | aug:URS_3031 or aar:Acear_1687 or dpr:Despr_2890 or mkc:kam1_162 | -
rxn31394_c: Udp Glucose Nad 6 Oxidoreductase | UDP-glucose + H2O + NAD => UDPglucuronate + NADH + 4 H+ | cytosol | - | aug:URS_1207 | -
rxn07241_c: Alpha-D-Glucuronate:N-Acetyl-Beta-D-Galactosaminyl-(1->4)-Beta-D-Glucuronosyl-Proteoglycan 3-Beta-Glucuronosyltransferase | N-Acetyl-beta-D-galactosaminyl-(1->4)-beta-D- glucuronosylproteoglycan + UDPglucuronate <=> beta-D-Glucuronosyl-(1->3)-N-acetyl-beta-D-galactosaminyl-(1->4)- beta-D-glucuronosylproteoglycan + UDP | cytosol | 2.4.1.226 | ifl:C1H71_08995 | -
rxn35518_c: Aconitate Hydratase, Glyoxysome | Citrate <=> Isocitrate | cytosol | 4.2.1.3 | aug:URS_1842 or aug:URS_2911 or hyf:DTO96_101282 or msr:AU15_01440 | -
rxn06485_c: tRNA-guanine:queuine tRNA-ribosyltransferase | Base Q + tRNA guanine <=> tRNA queuine + Guanine | cytosol | 2.4.2.29 | aug:URS_0362 or dex:HWD60_19000 | -
rxn03264_c: Atp:L-Selenomethione S-Adenosyltransferase | Selenomethionine + H2O + ATP <=> Se-Adenosylselenomethionine + Phosphate + PPi + H+ | cytosol | 2.5.1.6 | aug:URS_2606 | -
rxn13976_c: tRNA containing 5-carboxymethylaminomethyl-2-thiouridine:oxygenoxidoreductase | tRNA containing cnm5s2U + H2O + O2 <=> Glyoxalate + tRNA containing 5-aminomethyl-2-thiouridine + H2O2 | cytosol | 1.5.3.- | aug:URS_0424 | -
rxn14216_c: S-adenosyl-L-methionine:tRNA 5-methylaminomethyl-2-thiouridinemethyltransferase | tRNA containing 5-aminomethyl-2-thiouridine + S-Adenosyl-L-methionine <=> tRNA containing 5-methylaminomethyl-2-thiouridylate + S-Adenosyl-homocysteine + H+ | cytosol | 2.1.1.61 | aug:URS_0424 | -
rxn14132_c: [enzyme]-S-sulfanylcysteine:tRNA-uridine sulfurtransferase(ATP-hydrolysing) | tRNA uridine + C15812 + ATP <=> tRNA containing s2U + C15811 + PPi + AMP | cytosol | 2.8.1.4 | fph:Fphi_1863 or rrd:RradSPS_1358 or aug:URS_3042 | -
rxn14399_c: N-acyl-L-homoserine-lactone lactonohydrolase | N-Acyl-L-homoserine lactone + H2O <=> N-Acyl-L-homoserine + H+ | cytosol | 3.1.1.81 | tcx:Tcr_1803 | -
rxn15875_c: acetyl-CoA:phosphinothricin N-acetyltransferase | L-2-Amino-4-(hydroxymethylphosphinyl)butanoate + Acetyl-CoA <=> N-Acetylphinothricin + CoA + H+ | cytosol | 2.3.1.183 | sast:CD934_19325 | -
rxn03094_c: Glycodeoxycholate amidohydrolase | Glycodeoxycholate + H2O <=> Deoxycholate + Glycine | cytosol | 3.5.1.24 | maad:AZF01_05250 | -
rxn03095_c: Taurodeoxycholate amidohydrolase | Taurodeoxycholate + H2O <=> Taurine + Deoxycholate | cytosol | 3.5.1.24 | maad:AZF01_05250 | -
rxn02875_c: N-Acetylmuramoyl-Ala amidohydrolase | N-Acetylmuramoyl-Ala + H2O <=> N-Acetyl-D-muramoate + L-Alanine | cytosol | 3.5.1.28 | spdr:G6053_23675 or psy:PCNPT3_02190 or dhd:Dhaf_4849 or rst:ATY39_07855 or non:NOS3756_29020 | -
rxn33497_c: Fructokinase | ATP + D-Fructose <=> ADP + H+ + D-fructose-6-phosphate | cytosol | 2.7.1.1, 2.7.1.4 | bme:BMEI1779 or micg:GJV80_01630 | -
rxn32605_c: dTDPglucose 4-epimerase | dTDPglucose <=> dTDP-galactose | cytosol | 5.1.3.2 | aug:URS_2814 or hlm:DV707_05680 or aug:URS_1209 | -
rxn32810_c: 3'(2'),5'-BISPHOSPHATE-NUCLEOTIDASE-RXN | H2O + Adenosine 3-5-bisphosphate => Phosphate + AMP | cytosol | 3.1.3.7 | aug:URS_2881 or dal:Dalk_2742 or aug:URS_0420 | -
rxn34626_c: (S)-2-Acetolactate pyruvate-lyase (carboxylating) | 2-Hydroxyethyl-ThPP + Pyruvate <=> (2S)-2-hydroxy-2-methyl-3-oxobutanoate + TPP | cytosol | 2.2.1.6 | aug:URS_1792 or aug:URS_1870 or aug:URS_1791 | -
rxn31792_c: (S)-2-Aceto-2-hydroxybutanoate pyruvate-lyase (carboxylating) | 2-Oxobutyrate + 2-Hydroxyethyl-ThPP <=> 2-Aceto-2-hydroxybutanoate + TPP | cytosol | 2.2.1.6 | aug:URS_1792 or aug:URS_1870 or aug:URS_1791 | -
rxn33391_c: 2-Acetolactate pyruvate-lyase (carboxylating) | Pyruvate + 2-Hydroxyethyl-ThPP <=> TPP + ALCTT | cytosol | 2.2.1.6 | aug:URS_1792 or aug:URS_1870 or aug:URS_1791 | -
rxn03282_c: rxn03282 | 5beta-Cholestane-3alpha,7alpha,26-triol + NAD <=> 3alpha,7alpha-Dihydroxy-5beta-cholestan-26-al + NADH + H+ | cytosol | 1.1.1.1 | aug:URS_1906 or nue:C5F50_11450 or aug:URS_2646 | -
rxn33557_c: 3alpha,7alpha-Dihydroxy-5beta-cholestan-26-al:NAD+ oxidoreductase | H2O + NAD + 3alpha,7alpha-Dihydroxy-5beta-cholestan-26-al <=> 3alpha,7alpha-Dihydroxy-5beta-cholestanate + NADH + 2 H+ | cytosol | 1.2.1.3 | bxe:Bxe_A0172 or sld:T261_0279 | -
rxn15430_c: ATP:sedoheptulose 1-phosphotransferase | beta-D-Sedoheptulose + ATP <=> Sedoheptulose 1-phosphate + ADP + H+ | cytosol | 2.7.1.3 | tcx:Tcr_1488 | -
rxn06817_c: (5-L-Glutamyl)-Peptide:Se-Methylselenocysteine 5-Glutamyltransferase | Se-Methylselenocysteine + (5-L-Glutamyl)-peptide <=> 5-L-Glutamyl-Se-methylselenocysteine + Peptide | cytosol | 2.3.2.2 | aci:ACIAD0485 | -
rxn31675_c: gamma-glutamyltranspeptidase family protein | Leukotriene C4 + H2O <=> LTD4 + 2-Aminoglutaric acid | cytosol | 2.3.2.2 | aci:ACIAD0485 | -
rxn31443_c: Gamma Glutamyl Beta Aminopropiononitrile Amidohydrolase | 2-Aminoglutaric acid + H+ + L-3-Cyanoalanine => gamma-Glutamyl-3-aminopropiononitrile + H2O + CO2 | cytosol | - | aci:ACIAD0485 | -
rxn31437_c: Nicotinate Nucleotide Pyrophosphate Phosphoribosyltransferase Carboxylating | H+ + 5 PRPP + 3 Quinolinate => 13 CO + 6 PPi + 3 Nicotinate ribonucleotide | cytosol | - | aug:URS_1182 | -
rxn11663_c: 4-(phosphonooxy)threonine:NAD oxidoreductase | NAD + 4-(Phosphonooxy)-threonine => NADH + CO2 + 3-Amino-2-oxopropyl phosphate | cytosol | 1.1.1.262 | aug:URS_0504 or rhj:HZY79_12550 | -
rxn15833_c: 2-dehydro-L-idonate:NADP+ 5-oxidoreductase | 2-Dehydro-D-galactonate + NADP <=> 2,5-diketo-D-gluconate + NADPH + H+ | cytosol | 1.1.1.274 | sdp:NCTC12225_01384 | -
rxn15882_c: ATP:N-acetyl-D-glucosamine 1-phosphotransferase | ATP + N-Acetyl-beta-D-glucosamine <=> 2-acetamido-2-deoxy-1-O-phosphonato-alpha-D-glucopyranose + ADP + H+ | cytosol | 2.7.1.162 | pfus:ADJ77_02985 or aug:URS_2455 or labp:FJ695_01545 | -
rxn03272_c: 4-Carboxy-4-hydroxy-2-oxoadipate hydro-lyase | 4-Carboxy-4-hydroxy-2-oxoadipate <=> 4-Carboxy-2-oxo-3-hexenedioate + H2O | cytosol | 4.2.1.80 | ebw:BWG_0239 | -
rxn03092_c: 4-Carboxy-2-oxo-3-hexenedioate delta2,delta4-2-oxo,delta3-isomerase | 4-Carboxy-2-oxo-3-hexenedioate <=> 4-Carboxy-2-hydroxyhexa-2,4-dienedioate | cytosol | 5.3.3.10 | aug:URS_2618 | -
rxn38078_c: Dihydrolipoamide Dehydrogenase | NAD + Dihydrolipoamide <=> Lipoamide + NADH + H+ | cytosol | 1.8.1.4 | aug:URS_1892 or aug:URS_1625 | -
rxn38276_c: PYRUVATEDECARB-RXN | Pyruvate + H+ + Lipoamide => CO2 + S-Acetyldihydrolipoamide | cytosol | 1.2.4.1 | aug:URS_0950 | -
rxn31528_c: Protein N6 Octanoyl Lysine Sulfur Sulfurtransferase | 2 S + S-Adenosyl-L-methionine + Protein N6-(octanoyl)lysine <=> 5'-Deoxyadenosine + Protein N6-(lipoyl)lysine + L-Methionine + H+ | cytosol | - | aug:URS_3134 | -
rxn16334_c: menaquinol:O2 oxidoreductase (H+-transporting) | O2 + 2 Menaquinol <=> 2 H2O + 2 mql7 | cytosol | 1.10.3.12 | bagr:BA6348_22850 or pvo:PVOR_12300 or plv:ERIC2_c37910 | -
rxn35454_c: (FeFe)-hydrogenase | 2 H+ + 2 Reducedferredoxin <=> 2 Oxidizedferredoxin + H2 | cytosol | 1.12.7.2, 1.12.99.- | emi:Emin_1130 or atm:ANT_22050 | -
rxn41598_c | 40 H2O + 40 ATP + N2 + 12 Reduced-ferredoxins <=> 40 ADP + 40 Phosphate + 2 NH3 + 26 H+ + 3 H2 + 12 Oxidized-ferredoxins | cytosol | 1.18.6.2 | - | -
rxn03378_c: Se-Adenosylselenohomocysteine hydrolase | Se-Adenosylselenohomocysteine + H2O <=> Selenohomocysteine + Adenosine | cytosol | 3.3.1.1 | ads:FPL17_08030 | -
rxn32956_c: 2-Propyn-1-al:NAD+ oxidoreductase | 2-Propyn-1-al + H2O + NAD <=> Propynoate + NADH + 2 H+ | cytosol | 1.2.1.3 | bxe:Bxe_A0172 or sld:T261_0279 | -
rxn31397_c: Methanol Hydrogen Peroxide Oxidoreductase | H2O2 + Methanol => 2 H2O + Formaldehyde | cytosol | 1.11.1.21, 1.11.1.6, 1.11.1.7 | aber:BSR55_18920 or aug:URS_1504 | -
rxn21936_c: Os03g0599800 protein | UDP-L-arabinofuranose <=> UDP-L-arabinose | cytosol | 5.4.99.30 | pmib:BB2000_3215 | -
rxn37889_c: 1.3.1.10-RXN | Acyl-[acyl-carrier protein] + NADP <=> trans-2,3-Dehydroacyl-[acyl-carrier protein] + NADPH + H+ | cytosol | 1.3.1.10, 1.3.1.104, 1.3.1.39 | aug:URS_0312 | -
rxn16485_c: UDP-glucose:ditrans,octacis-undecaprenyl-phosphate glucose phosphotransferase | (2Z,6Z,10Z,14Z,18Z,22Z,26Z,30Z,34E,38E)-3,7,11,15,19,23,27,31,35,39,43-undecamethyltetratetraconta-2,6,10,14,18,22,26,30,34,38,42-undecaen-1-yl phosphate + UDP-glucose <=> alpha-D-Glucopyranosyl-diphospho-ditrans,octacis-undecaprenol + UMP | cytosol | 2.7.8.31 | psu:Psesu_2996 | -
rxn06741_c: Udp-N-Acetyl-D-Galactosamine:D-Glucuronyl-N-Acetyl-1,3-Beta-D-Galactosaminylproteoglycan Beta-1,4-N-Acetylgalactosaminyltransferase | D-Glucuronyl-N-acetyl-1,3-beta-D-galactosaminylproteoglycan + UDP-N-acetyl-D-galactosamine <=> N-Acetyl-beta-D-galactosaminyl-1,4-beta-D-glucuronyl-N-acetyl-1,3- beta-D-galactosaminylproteoglycan + UDP | cytosol | 2.4.1.175 | ifl:C1H71_08995 | -
rxn28381_c: Histidinol dehydrogenase | H2O + 2 NAD + L-Histidinol <=> 2 NADH + 3 H+ + L-Histidine | cytosol | 1.1.1.23 | aug:URS_0224 | -
cofactor_rxn: Cofactor Pool | 0.005 Na+ + 0.005 K+ + 0.005 BIOT + 0.005 PAN + 0.005 Pyridoxol + 0.005 Folate + 0.005 Nicotinamide + 0.005 ABEE + 0.005 Riboflavin + 0.005 Thiamin + 0.005 Co2+ + 0.005 Mn2+ + 0.005 Mg + 0.005 Ca2+ + 0.005 Fe2+ + 0.005 Cl- + 0.005 Acetyl-CoA + 0.0005 CoA + 0.0005 FAD + 0.005 NAD + 0.005 NADH + 0.005 NADP + 0.005 NADPH + 0.005 ATP + 0.005 ADP + 0.5 Phosphate + 0.005 PPi + 0.005 GTP + 0.005 GDP => Cofactor Pool | cytosol | - | - | -
rxn18910_c: Sodium Pump | 2 K+ [extracellular] + H2O [extracellular] + ATP [cytosol] + 3 Na+ [extracellular] <=> ADP [cytosol] + Phosphate [cytosol] + H+ [cytosol] + 2 K+ [cytosol] + 3 Na+ [cytosol] | several | 3.6.3.9, 7.2.2.l | - | -
rxn30666_c: FA_Synth | H2O + 7 ATP + 14 NADPH + 8 Acetyl-CoA + 6 H+ => 14 NADP + 7 ADP + 7 Phosphate + 8 CoA + Palmitate | cytosol | - | - | -
rxn10280_c: palmitoyl-UDP-glucosyltransferase (monoglucosyl) | 1,2-Diacyl-sn-glycerol dihexadecanoyl + UDP-glucose <=> Monoglucosyl-1,2 dipalmitoylglycerol + UDP | cytosol | - | - | -
rxn10271_c: palmitoyl-UDP-glucosyltransferase (diglucosyl) | UDP-glucose + Monoglucosyl-1,2 dipalmitoylglycerol <=> Diglucosyl-1,2 dipalmitoylglycerol + UDP | cytosol | - | - | -
rxn34879_c: diacylglycerol kinase (n-C16:0) | ATP + 1,2-Diacyl-sn-glycerol dihexadecanoyl <=> ADP + 1,2-dihexadecanoyl-sn-glycerol 3-phosphate | cytosol | 2.7.1.107 | - | -
rxn08309_c: CDP-diacylglycerol synthetase (n-C16:0) | CTP + 1,2-dihexadecanoyl-sn-glycerol 3-phosphate <=> PPi + H+ + CDP-1,2-dihexadecanoylglycerol | cytosol | 2.7.7.41 | - | -
rna_rxn: RNA transcription | 0.5 CTP + 0.5 UTP + 2 ATP + 0.5 GTP + H2O => RNA transcription + 2 ADP + 2 Phosphate + PPi | cytosol | - | - | -
rxn01267_c: rxn01267 | H+ + Quinolinate => CO2 + Niacin | cytosol | - | - | -
dna_rxn: DNA replication | dATP + 0.5 dCTP + TTP + 0.5 dGTP + 4 ATP + H2O => DNA replication + 4 ADP + 4 Phosphate + PPi | cytosol | - | - | -
rxn10281_c: myristoyl-UDP-glucosyltransferase (monoglucosyl) | UDP-glucose + 1,2-Diacyl-sn-glycerol ditetradecanoyl <=> UDP + Monoglucosyl-1,2 dimyristoylglycerol | cytosol | - | - | -
rxn10272_c: myristoyl-UDP-glucosyltransferase (diglucosyl) | Monoglucosyl-1,2 dimyristoylglycerol + UDP-glucose <=> Diglucosyl-1,2 dimyristoylglycerol + UDP | cytosol | - | - | -
rxn06418_c: Hydrogen selenide:NADP+ oxidoreductase | 3 H2O + 3 NADPH + Selenide <=> 3 NADP + 10 H+ + Selenite | cytosol | 1.8.1.2 | - | -
rxn13994_c: AMP,sulfite:(acceptor) oxidoreductase | 2 Cytochrome c3+ + Selenite + AMP <=> 2 Cytochrome c2+ + Adenylylselenate | cytosol | 1.8.99.2 | hals:D7D81_17750 or dgi:Desgi_1511 | -
rxn33884_c: Cytochrome C Oxidase | O2 + 4 H+ + 4 Cytochrome c2+ <=> 2 H2O + 4 Cytochrome c3+ | cytosol | 1.7.2.1, 1.9.3.1 | hhy:Halhy_4875 or pow:IJ21_44530 | -
rxn14173_c: Nitrite:(acceptor) oxidoreductase | H2O + Nitrite + 2 Cytochrome c3+ <=> Nitrate + 3 H+ + 2 Cytochrome c2+ | cytosol | 1.7.99.4 | aug:URS_2829 | -
rxn03372_c: ATP:adenylylsulfate 3'-phosphotransferase | ATP + Adenylylselenate <=> 3'-Phosphoadenylylselenate + ADP + H+ | cytosol | 2.7.1.25 | nio:NITINOP_1277 or sno:Snov_3279 or thal:A1OE_1320 or alus:STSP2_00020 | -
rxn34705_c: Acetyl-Coa Carboxylase (Biotin-Dependent) | Carboxybiotin-carboxyl-carrier protein + Acetyl-CoA <=> Holo-[carboxylase] + Malonyl-CoA | cytosol | 6.4.1.2 | aug:URS_1603 or aug:URS_0249 | -
rxn10029_c: B-Ketoacyl Synthetase (Octadecanoate) | 16 NADPH + Acetyl-CoA + 23 H+ + 8 Malonyl-CoA => 7 H2O + 16 NADP + 9 CoA + 8 CO2 + ocdca | cytosol | - | - | -
rxn34708_c: biotin carboxylase | ATP + H2CO3 + Holo-[carboxylase] <=> ADP + Phosphate + H+ + Carboxybiotin-carboxyl-carrier protein | cytosol | 6.3.4.14 | aug:URS_2670 | -

Genes: afl:Aflv_1936, hyo:NNO_1164, cbot:ATE48_17810, mbu:Mbur_2108, msj:MSSAC_2753, thig:FE785_00130, wsu:WS0344, lsd:EMK97_18055, hao:PCC7418_1492, fra:Francci3_2523, jaj:EKL02_00150, nwr:E3U44_04855, tjr:TherJR_1765, amyt:AMYT_0378, caby:Cabys_1654, scl:sce2847, pdj:D0907_18905, hdn:Hden_0626, six:BSY16_1521, gen:GM3709_847, dsf:UWK_03521, metm:MSMTP_1866, gur:Gura_3901, tte:TTE2335, syj:D082_17190, swo:Swol_0600, acp:A2cp1_2397, ahs:AHALO_1314, mzi:HWN40_06070, pgo:FSB84_16470, aug:URS_2668, vei:Veis_0353, bcz:BCE33L3128, dat:HRM2_16600, ncn:BZZ01_16035, aug:URS_1936, esj:SJ05684_b55300, aug:URS_2050, aug:URS_0536, aug:URS_1655, aug:URS_0331, aug:URS_0478, aug:URS_3031, aar:Acear_1687, dpr:Despr_2890, mkc:kam1_162, hals:D7D81_17750, dgi:Desgi_1511, aug:URS_1207, aug:URS_1842, aug:URS_2911, hyf:DTO96_101282, msr:AU15_01440, aug:URS_0362, dex:HWD60_19000, aug:URS_2606, aug:URS_0424, hhy:Halhy_4875, pow:IJ21_44530, fph:Fphi_1863, rrd:RradSPS_1358, aug:URS_3042, tcx:Tcr_1803, sast:CD934_19325, maad:AZF01_05250, spdr:G6053_23675, psy:PCNPT3_02190, dhd:Dhaf_4849, rst:ATY39_07855, non:NOS3756_29020, bme:BMEI1779, micg:GJV80_01630, aug:URS_2814, hlm:DV707_05680, aug:URS_1209, aug:URS_1603, aug:URS_0249, aug:URS_0097, aug:URS_2881, dal:Dalk_2742, aug:URS_0420, aug:URS_1792, aug:URS_1870, aug:URS_1791, aug:URS_1906, nue:C5F50_11450, aug:URS_2646, tcx:Tcr_1488, aci:ACIAD0485, nio:NITINOP_1277, sno:Snov_3279, thal:A1OE_1320, alus:STSP2_00020, aug:URS_1182, aug:URS_0504, rhj:HZY79_12550, sdp:NCTC12225_01384, pfus:ADJ77_02985, aug:URS_2455, labp:FJ695_01545, ebw:BWG_0239, aug:URS_1892, aug:URS_1625, aug:URS_3134, aug:URS_2695, aug:URS_1326, pfla:Pflav_073950, bagr:BA6348_22850, pvo:PVOR_12300, plv:ERIC2_c37910, emi:Emin_1130, atm:ANT_22050, ads:FPL17_08030, bxe:Bxe_A0172, sld:T261_0279, aber:BSR55_18920, aug:URS_1504, gxy:GLX_14440, gxy:GLX_04210, boj:CBF45_09190, pmib:BB2000_3215, aug:URS_2618, aug:URS_0312, aug:URS_0950, lkm:EFP84_03270, pkc:PKB_3718, psu:Psesu_2996, aug:URS_2829, ifl:C1H71_08995, aug:URS_0224, aug:URS_2670